Pyruvate metabolism in an organism or community that the file does not name
Subsystem of Psychrobacter_sp_S7_bc06_testmultiplegenomes (TheMEMOLab/SalmonMicrobialGenomeAtlas_SMGA), a genome-scale metabolic model of an organism or community that the file does not name. It holds 24 reactions and 30 genes.

1. aldehyde dehydrogenase (aminoacetaldehyde, nad[c])
   Aminoacetaldehyde + H2O + NAD+ <=> Glycine + 2 H+ + NADH  (cytosol)
   Genes: Psychrobacter_sp._S7_bc06__testmultiplegenomes.RAST.CDS.1550 or Psychrobacter_sp._S7_bc06__testmultiplegenomes.RAST.CDS.1488 or Psychrobacter_sp._S7_bc06__testmultiplegenomes.RAST.CDS.1044 or Psychrobacter_sp._S7_bc06__testmultiplegenomes.RAST.CDS.1933

2. acetate kinase, EC 2.7.2.1, 2.7.2.15
   Acetate + ATP <=> Acetyl phosphate + ADP  (cytosol)
   Genes: Psychrobacter_sp._S7_bc06__testmultiplegenomes.RAST.CDS.232

3. phosphotransacetylase, EC 2.3.1.8
   Acetyl-CoA + phosphate <=> Acetyl phosphate + CoA  (cytosol)
   Genes: Psychrobacter_sp._S7_bc06__testmultiplegenomes.RAST.CDS.231

4. alcohol dehydrogenase (glycerol), EC 1.1.1.21, 1.1.1.72
   D-Glyceraldehyde + H+ + NADH <=> Glycerol + NAD+  (cytosol)
   Genes: Psychrobacter_sp._S7_bc06__testmultiplegenomes.RAST.CDS.1364 or Psychrobacter_sp._S7_bc06__testmultiplegenomes.RAST.CDS.1934

5. Alcohol Dehydrogenase (D-Lactaldehyde)
   (R)-lactaldehyde + NAD+ => H+ + methylglyoxal + NADH  (cytosol)
   Genes: Psychrobacter_sp._S7_bc06__testmultiplegenomes.RAST.CDS.2467

6. Aldose Reductase (Methylglyoxal), EC 1.1.1, 1.1.1.-
   H+ + methylglyoxal + NADPH => hydroxyacetone + NADP+  (cytosol)
   Genes: Psychrobacter_sp._S7_bc06__testmultiplegenomes.RAST.CDS.1490

7. Lactoylglutathione Lyase, EC 4.4.1.5
   Reduced glutathione + methylglyoxal => (R)-S-lactoylglutathionate(1-)  (cytosol)
   Genes: Psychrobacter_sp._S7_bc06__testmultiplegenomes.RAST.CDS.260

8. Hydroxyacylglutathione Hydrolase, EC 3.1.2.6
   H2O + (R)-S-lactoylglutathionate(1-) => Reduced glutathione + H+ + D-lactate  (cytosol)
   Genes: Psychrobacter_sp._S7_bc06__testmultiplegenomes.RAST.CDS.1368

9. D-Lactate dehydrogenase irreversible
   2 Ferricytochrome c + D-lactate => 2 Ferrocytochrome C + 2 H+ + Pyruvate  (cytosol)
   Genes: Psychrobacter_sp._S7_bc06__testmultiplegenomes.RAST.CDS.1799

10. 2-aceto-2-hydroxybutanoate synthase, EC 2.2.1.6
   2-Oxobutanoate + H+ + Pyruvate => (S)-2-Aceto-2-hydroxybutanoate + CO2  (cytosol)
   Genes: Psychrobacter_sp._S7_bc06__testmultiplegenomes.RAST.CDS.595 or Psychrobacter_sp._S7_bc06__testmultiplegenomes.RAST.CDS.596

11. D-Lactate Dehydrogenase, EC 1.1.1.28
   D-lactate + NAD+ <=> H+ + NADH + Pyruvate  (cytosol)
   Genes: Psychrobacter_sp._S7_bc06__testmultiplegenomes.RAST.CDS.1295 or Psychrobacter_sp._S7_bc06__testmultiplegenomes.RAST.CDS.1552

12. pyruvate dehydrogenase, EC 1.2.1, 1.2.1.51, 1.2.4.1
   CoA + NAD+ + Pyruvate => Acetyl-CoA + CO2 + NADH  (cytosol)
   Genes: Psychrobacter_sp._S7_bc06__testmultiplegenomes.RAST.CDS.1706 or Psychrobacter_sp._S7_bc06__testmultiplegenomes.RAST.CDS.995 or Psychrobacter_sp._S7_bc06__testmultiplegenomes.RAST.CDS.996

13. acetaldehyde dehydrogenase (acetylating), EC 1.2.1.10
   Acetaldehyde + CoA + NAD+ <=> Acetyl-CoA + H+ + NADH  (cytosol)
   Genes: Psychrobacter_sp._S7_bc06__testmultiplegenomes.RAST.CDS.1364 or Psychrobacter_sp._S7_bc06__testmultiplegenomes.RAST.CDS.1934

14. Acetyl-CoA:carbon-dioxide ligase (ADP-forming)
   Acetyl-CoA + Carboxybiotin-carboxyl-carrier protein => Holocarboxylase (biotin covalent bound to Lys residue of apoC) + Malonyl-CoA  (cytosol)
   Genes: Psychrobacter_sp._S7_bc06__testmultiplegenomes.RAST.CDS.537 and Psychrobacter_sp._S7_bc06__testmultiplegenomes.RAST.CDS.170

15. pyruvate decarboxylase, EC 4.1.1.1
   H+ + Pyruvate => Acetaldehyde + CO2  (cytosol)
   Genes: Psychrobacter_sp._S7_bc06__testmultiplegenomes.RAST.CDS.1558

16. D-lactate dehydrogenase
   D-lactate + Ubiquinone-8 => Pyruvate + Ubiquinol-8  (cytosol)
   Genes: Psychrobacter_sp._S7_bc06__testmultiplegenomes.RAST.CDS.1295 or Psychrobacter_sp._S7_bc06__testmultiplegenomes.RAST.CDS.1552

17. alcohol dehydrogenase (butanol), EC 1.1.1, 1.1.1.-
   butanol + NAD+ <=> Butanal + H+ + NADH  (cytosol)
   Genes: Psychrobacter_sp._S7_bc06__testmultiplegenomes.RAST.CDS.1490

18. alcohol dehydrogenase Propanal
   H+ + NADH + Propanal <=> NAD+ + 1-Propanol  (cytosol)
   Genes: Psychrobacter_sp._S7_bc06__testmultiplegenomes.RAST.CDS.1934 or Psychrobacter_sp._S7_bc06__testmultiplegenomes.RAST.CDS.1364

19. Lactaldehyde Dehydrogenase, EC 1.2.1.22
   H2O + (S)-lactaldehyde + NAD+ => 2 H+ + L-lactate + NADH  (cytosol)
   Genes: Psychrobacter_sp._S7_bc06__testmultiplegenomes.RAST.CDS.2562 or Psychrobacter_sp._S7_bc06__testmultiplegenomes.RAST.CDS.2563 or Psychrobacter_sp._S7_bc06__testmultiplegenomes.RAST.CDS.1590

20. L-Lactate dehydrogenase, irreversible
   2 Ferricytochrome c + L-lactate => 2 Ferrocytochrome C + 2 H+ + Pyruvate  (cytosol)
   Genes: Psychrobacter_sp._S7_bc06__testmultiplegenomes.RAST.CDS.1989 or Psychrobacter_sp._S7_bc06__testmultiplegenomes.RAST.CDS.1296

21. L-Lactate dehydrogenase (ubiquinone), EC 1.1.2.3
   L-lactate + Ubiquinone-8 => Pyruvate + Ubiquinol-8  (cytosol)
   Genes: Psychrobacter_sp._S7_bc06__testmultiplegenomes.RAST.CDS.1989 or Psychrobacter_sp._S7_bc06__testmultiplegenomes.RAST.CDS.1296

22. L-Lactate dehydrogenase (menaquinone), EC 1.1.2.3
   L-lactate + Menaquinone 8 => Menaquinol 8 + Pyruvate  (cytosol)
   Genes: Psychrobacter_sp._S7_bc06__testmultiplegenomes.RAST.CDS.1989 or Psychrobacter_sp._S7_bc06__testmultiplegenomes.RAST.CDS.1296

23. Malic Enzyme (NADP), EC 1.1.1.40
   L-malate + NADP+ => CO2 + NADPH + Pyruvate  (cytosol)
   Genes: Psychrobacter_sp._S7_bc06__testmultiplegenomes.RAST.CDS.1508

24. phosphoenolpyruvate carboxylase, reversible
   H+ + Oxaloacetate + phosphate <=> CO2 + H2O + Phosphoenolpyruvate  (cytosol)
   Genes: Psychrobacter_sp._S7_bc06__testmultiplegenomes.RAST.CDS.641

Genes: Psychrobacter_sp._S7_bc06__testmultiplegenomes.RAST.CDS.1550, Psychrobacter_sp._S7_bc06__testmultiplegenomes.RAST.CDS.1488, Psychrobacter_sp._S7_bc06__testmultiplegenomes.RAST.CDS.1044, Psychrobacter_sp._S7_bc06__testmultiplegenomes.RAST.CDS.1933, Psychrobacter_sp._S7_bc06__testmultiplegenomes.RAST.CDS.1364, Psychrobacter_sp._S7_bc06__testmultiplegenomes.RAST.CDS.1934, Psychrobacter_sp._S7_bc06__testmultiplegenomes.RAST.CDS.537, Psychrobacter_sp._S7_bc06__testmultiplegenomes.RAST.CDS.170, Psychrobacter_sp._S7_bc06__testmultiplegenomes.RAST.CDS.595, Psychrobacter_sp._S7_bc06__testmultiplegenomes.RAST.CDS.596, Psychrobacter_sp._S7_bc06__testmultiplegenomes.RAST.CDS.232, Psychrobacter_sp._S7_bc06__testmultiplegenomes.RAST.CDS.2467, Psychrobacter_sp._S7_bc06__testmultiplegenomes.RAST.CDS.1490, Psychrobacter_sp._S7_bc06__testmultiplegenomes.RAST.CDS.1799, Psychrobacter_sp._S7_bc06__testmultiplegenomes.RAST.CDS.1368, Psychrobacter_sp._S7_bc06__testmultiplegenomes.RAST.CDS.2562, Psychrobacter_sp._S7_bc06__testmultiplegenomes.RAST.CDS.2563, Psychrobacter_sp._S7_bc06__testmultiplegenomes.RAST.CDS.1590, Psychrobacter_sp._S7_bc06__testmultiplegenomes.RAST.CDS.1295, Psychrobacter_sp._S7_bc06__testmultiplegenomes.RAST.CDS.1552, Psychrobacter_sp._S7_bc06__testmultiplegenomes.RAST.CDS.260, Psychrobacter_sp._S7_bc06__testmultiplegenomes.RAST.CDS.1989, Psychrobacter_sp._S7_bc06__testmultiplegenomes.RAST.CDS.1296, Psychrobacter_sp._S7_bc06__testmultiplegenomes.RAST.CDS.1508, Psychrobacter_sp._S7_bc06__testmultiplegenomes.RAST.CDS.1706, Psychrobacter_sp._S7_bc06__testmultiplegenomes.RAST.CDS.995, Psychrobacter_sp._S7_bc06__testmultiplegenomes.RAST.CDS.996, Psychrobacter_sp._S7_bc06__testmultiplegenomes.RAST.CDS.641, Psychrobacter_sp._S7_bc06__testmultiplegenomes.RAST.CDS.231, Psychrobacter_sp._S7_bc06__testmultiplegenomes.RAST.CDS.1558